Lysine biosynthesis - Erysipelothrix sp. Poltava
KEGG pathway erv00300
Organism: Erysipelothrix sp. Poltava (Prokaryotes > Bacteria > other Bacillota > Erysipelothrix)
Derived from the reference map by orthology, which does not show that the pathway is active here.
Only part of this genome's gene assignments is listed here.
Class: Metabolism > Amino acid metabolism

Reactions:
meso-2,6-Diaminoheptanedioate => UDP-N-acetylmuramoyl-L-alanyl-gamma-D-glutamyl-meso-2,6-diaminopimelate. ATP + UDP-N-acetylmuramoyl-L-alanyl-D-glutamate + meso-2,6-Diaminoheptanedioate <=> ADP + Orthophosphate + UDP-N-acetylmuramoyl-L-alanyl-gamma-D-glutamyl-meso-2,6-diaminopimelate (R02788, EC 6.3.2.13). Catalysed by UDP-N-acetylmuramoyl-L-alanyl-D-glutamate--2,6-diaminopimelate ligase: murE (MX850_03320).
UDP-N-acetylmuramoyl-L-alanyl-gamma-D-glutamyl-meso-2,6-diaminopimelate => UDP-N-acetylmuramoyl-L-alanyl-D-glutamyl-6-carboxy-L-lysyl-D-alanyl-D-alanine. ATP + UDP-N-acetylmuramoyl-L-alanyl-gamma-D-glutamyl-meso-2,6-diaminopimelate + D-Alanyl-D-alanine <=> ADP + Orthophosphate + UDP-N-acetylmuramoyl-L-alanyl-D-glutamyl-6-carboxy-L-lysyl-D-alanyl-D-alanine (R04617, EC 6.3.2.10). Catalysed by UDP-N-acetylmuramoyl-tripeptide--D-alanyl-D-alanine ligase: MX850_00835.
